A KEGG organism pathway
Organism: Leadbetterella byssophila (Prokaryotes > Bacteria > Bacteroidota > Leadbetterella) (part 2 of 6)
The steps and any description are KEGG's general ones. This genome's genes are matched to them by orthology.

[Reaction sequence 9]
(4) 4-(Cytidine 5'-diphospho)-2-C-methyl-D-erythritol <=> 2-Phospho-4-(cytidine 5'-diphospho)-2-C-methyl-D-erythritol. 4-(Cytidine 5'-diphospho)-2-C-methyl-D-erythritol + ATP <=> 2-Phospho-4-(cytidine 5'-diphospho)-2-C-methyl-D-erythritol + ADP (R05634, EC 2.7.1.148). Catalysed by 4-diphosphocytidyl-2-C-methyl-D-erythritol kinase: Lbys_3350.
(5) 2-Phospho-4-(cytidine 5'-diphospho)-2-C-methyl-D-erythritol <=> 2-C-Methyl-D-erythritol 2,4-cyclodiphosphate. 2-Phospho-4-(cytidine 5'-diphospho)-2-C-methyl-D-erythritol <=> 2-C-Methyl-D-erythritol 2,4-cyclodiphosphate + CMP (R05637, EC 4.6.1.12). Catalysed by 2-C-methyl-D-erythritol 2,4-cyclodiphosphate synthase: Lbys_0245.
(6) 2-C-Methyl-D-erythritol 2,4-cyclodiphosphate <=> 1-Hydroxy-2-methyl-2-butenyl 4-diphosphate. 2-C-Methyl-D-erythritol 2,4-cyclodiphosphate + 2 Reduced ferredoxin <=> 1-Hydroxy-2-methyl-2-butenyl 4-diphosphate + H2O + 2 Oxidized ferredoxin (R08689, EC 1.17.7.1). Catalysed by (E)-4-hydroxy-3-methylbut-2-enyl-diphosphate synthase: Lbys_1124. Alternatively: 1-Hydroxy-2-methyl-2-butenyl 4-diphosphate + H2O + Oxidized flavodoxin <=> 2-C-Methyl-D-erythritol 2,4-cyclodiphosphate + Reduced flavodoxin (R10859, EC 1.17.7.3). Catalysed by (E)-4-hydroxy-3-methylbut-2-enyl-diphosphate synthase: Lbys_1124.
(7) 1-Hydroxy-2-methyl-2-butenyl 4-diphosphate <=> Isopentenyl diphosphate. 1-Hydroxy-2-methyl-2-butenyl 4-diphosphate + 2 Reduced ferredoxin + 2 H+ <=> Isopentenyl diphosphate + 2 Oxidized ferredoxin + H2O (R05884, EC 1.17.7.4). Catalysed by 4-hydroxy-3-methylbut-2-en-1-yl diphosphate reductase: Lbys_2861.
(8) Isopentenyl diphosphate <=> Dimethylallyl diphosphate (R01123, EC 5.3.3.2). Catalysed by isopentenyl-diphosphate Delta-isomerase: Lbys_2872.

[Reaction sequence 10]
(1) ADP <=> dADP. dADP + Thioredoxin disulfide + H2O <=> Thioredoxin + ADP (R02017, EC 1.17.4.1). Catalysed by ribonucleoside-diphosphate reductase alpha chain: Lbys_2076, Lbys_2162, Lbys_2209; ribonucleoside-diphosphate reductase beta chain: Lbys_2075, Lbys_2281.
(2) dADP <=> dATP. ATP + dADP <=> ADP + dATP (R01137, EC 2.7.4.6). Catalysed by nucleoside-diphosphate kinase: Lbys_2896.
(3) New starting compound: GDP <=> dGDP. dGDP + Thioredoxin disulfide + H2O <=> GDP + Thioredoxin (R02019, EC 1.17.4.1). Catalysed by ribonucleoside-diphosphate reductase alpha chain: Lbys_2076, Lbys_2162, Lbys_2209; ribonucleoside-diphosphate reductase beta chain: Lbys_2075, Lbys_2281.
(4) dGDP <=> dGTP. ATP + dGDP <=> ADP + dGTP (R01857, EC 2.7.4.6). Catalysed by nucleoside-diphosphate kinase: Lbys_2896.
(5) New starting compound: CDP <=> dCDP. dCDP + Thioredoxin disulfide + H2O <=> Thioredoxin + CDP (R02024, EC 1.17.4.1). Catalysed by ribonucleoside-diphosphate reductase alpha chain: Lbys_2076, Lbys_2162, Lbys_2209; ribonucleoside-diphosphate reductase beta chain: Lbys_2075, Lbys_2281.
(6) dCDP <=> dCTP. ATP + dCDP <=> ADP + dCTP (R02326, EC 2.7.4.6). Catalysed by nucleoside-diphosphate kinase: Lbys_2896.
(7) New starting compound: UDP <=> dUDP. dUDP + Thioredoxin disulfide + H2O <=> Thioredoxin + UDP (R02018, EC 1.17.4.1). Catalysed by ribonucleoside-diphosphate reductase alpha chain: Lbys_2076, Lbys_2162, Lbys_2209; ribonucleoside-diphosphate reductase beta chain: Lbys_2075, Lbys_2281.
(8) dUDP <=> dUTP. ATP + dUDP <=> ADP + dUTP (R02331, EC 2.7.4.6). Catalysed by nucleoside-diphosphate kinase: Lbys_2896.

[Reaction sequence 11]
(1) Oxaloacetate <=> Phosphoenolpyruvate. ATP + Oxaloacetate <=> ADP + Phosphoenolpyruvate + CO2 (R00341, EC 4.1.1.49). Catalysed by phosphoenolpyruvate carboxykinase (ATP): Lbys_0454.
(2) Phosphoenolpyruvate <=> 2-Phospho-D-glycerate. Reaction R00658 (Lbys_0613), as in step 9 of reaction sequence 8.
(3) 2-Phospho-D-glycerate <=> 3-Phospho-D-glycerate. Reaction R01518 (Lbys_1671), as in step 8 of reaction sequence 8.
(4) 3-Phospho-D-glycerate <=> 3-Phospho-D-glyceroyl phosphate. Reaction R01512 (Lbys_3021), as in step 7 of reaction sequence 8.
(5) 3-Phospho-D-glyceroyl phosphate <=> D-Glyceraldehyde 3-phosphate. Reaction R01061 (Lbys_0926), as in step 6 of reaction sequence 8.
(6) D-Glyceraldehyde 3-phosphate <=> Glycerone phosphate. Reaction R01015 (Lbys_2063), as in step 5 of reaction sequence 8.
(7) Glycerone phosphate + D-Glyceraldehyde 3-phosphate <=> D-Fructose 1,6-bisphosphate. Reaction R01068 (Lbys_0012, Lbys_3010), as in step 4 of reaction sequence 8.
(8) D-Fructose 1,6-bisphosphate <=> D-Fructose 6-phosphate. D-Fructose 1,6-bisphosphate + H2O <=> D-Fructose 6-phosphate + Orthophosphate (R00762, EC 3.1.3.11). Catalysed by fructose-1,6-bisphosphatase I: Lbys_0665.

[Reaction sequence 12]
(1) Chorismate <=> Anthranilate. Chorismate + Ammonia <=> Anthranilate + Pyruvate + H2O (R00985, EC 4.1.3.27). Catalysed by anthranilate synthase component I: Lbys_2173; anthranilate synthase component II: Lbys_2174. Alternatively: Chorismate + L-Glutamine <=> Anthranilate + Pyruvate + L-Glutamate (R00986, EC 4.1.3.27). Catalysed by anthranilate synthase component I: Lbys_2173; anthranilate synthase component II: Lbys_2174.
(2) Anthranilate <=> N-(5-Phospho-D-ribosyl)anthranilate. N-(5-Phospho-D-ribosyl)anthranilate + Diphosphate <=> Anthranilate + 5-Phospho-alpha-D-ribose 1-diphosphate (R01073, EC 2.4.2.18). Catalysed by anthranilate phosphoribosyltransferase: Lbys_2492.
(3) N-(5-Phospho-D-ribosyl)anthranilate <=> 1-(2-Carboxyphenylamino)-1-deoxy-D-ribulose 5-phosphate (R03509, EC 5.3.1.24). Catalysed by phosphoribosylanthranilate isomerase: Lbys_2385.
(4) 1-(2-Carboxyphenylamino)-1-deoxy-D-ribulose 5-phosphate <=> Indoleglycerol phosphate. 1-(2-Carboxyphenylamino)-1-deoxy-D-ribulose 5-phosphate <=> Indoleglycerol phosphate + CO2 + H2O (R03508, EC 4.1.1.48). Catalysed by indole-3-glycerol phosphate synthase: Lbys_2386.
(5) Indoleglycerol phosphate <=> L-Tryptophan. L-Serine + Indoleglycerol phosphate <=> L-Tryptophan + D-Glyceraldehyde 3-phosphate + H2O (R02722, EC 4.2.1.20). Catalysed by tryptophan synthase alpha chain: Lbys_1967; tryptophan synthase beta chain: Lbys_2384.

[Reaction sequence 13]
(1) L-Aspartate <=> 4-Phospho-L-aspartate. ATP + L-Aspartate <=> ADP + 4-Phospho-L-aspartate (R00480, EC 2.7.2.4). Catalysed by aspartate kinase: Lbys_2056; bifunctional aspartokinase / homoserine dehydrogenase 1: Lbys_0631.
(2) 4-Phospho-L-aspartate <=> L-Aspartate 4-semialdehyde. L-Aspartate 4-semialdehyde + Orthophosphate + NADP+ <=> 4-Phospho-L-aspartate + NADPH + H+ (R02291, EC 1.2.1.11). Catalysed by aspartate-semialdehyde dehydrogenase: Lbys_2656.
(3) L-Aspartate 4-semialdehyde <=> L-Homoserine. L-Homoserine + NAD+ <=> L-Aspartate 4-semialdehyde + NADH + H+ (R01773, EC 1.1.1.3). Catalysed by bifunctional aspartokinase / homoserine dehydrogenase 1: Lbys_0631. Alternatively: L-Homoserine + NADP+ <=> L-Aspartate 4-semialdehyde + NADPH + H+ (R01775, EC 1.1.1.3). Catalysed by bifunctional aspartokinase / homoserine dehydrogenase 1: Lbys_0631.
(4) L-Homoserine <=> O-Phospho-L-homoserine. ATP + L-Homoserine <=> ADP + O-Phospho-L-homoserine (R01771, EC 2.7.1.39). Catalysed by homoserine kinase: Lbys_0630.
(5) O-Phospho-L-homoserine <=> L-Threonine. O-Phospho-L-homoserine + H2O <=> L-Threonine + Orthophosphate (R01466, EC 4.2.3.1). Catalysed by threonine synthase: Lbys_1908.

[Reaction sequence 14]
(1) IMP <=> Xanthosine 5'-phosphate. IMP + NAD+ + H2O <=> Xanthosine 5'-phosphate + NADH + H+ (R01130, EC 1.1.1.205). Catalysed by IMP dehydrogenase: Lbys_2873.
(2) Xanthosine 5'-phosphate <=> GMP. ATP + Xanthosine 5'-phosphate + Ammonia <=> AMP + Diphosphate + GMP (R01230, EC 6.3.5.2). Catalysed by GMP synthase (glutamine-hydrolysing): Lbys_1213. Alternatively: ATP + Xanthosine 5'-phosphate + L-Glutamine + H2O <=> AMP + Diphosphate + GMP + L-Glutamate (R01231, EC 6.3.5.2). Catalysed by GMP synthase (glutamine-hydrolysing): Lbys_1213.
(3) GMP <=> GDP. ATP + GMP <=> ADP + GDP (R00332, EC 2.7.4.8). Catalysed by guanylate kinase: Lbys_1680.
(4) GDP <=> GTP. ATP + GDP <=> ADP + GTP (R00330, EC 2.7.4.6). Catalysed by nucleoside-diphosphate kinase: Lbys_2896.

[Reaction sequence 15]
(1) UMP <=> UDP. ATP + UMP <=> ADP + UDP (R00158, EC 2.7.4.22). Catalysed by uridylate kinase: Lbys_3089.
(2) UDP <=> UTP. ATP + UDP <=> ADP + UTP (R00156, EC 2.7.4.6). Catalysed by nucleoside-diphosphate kinase: Lbys_2896.
(3) UTP <=> CTP. ATP + UTP + Ammonia <=> ADP + Orthophosphate + CTP (R00571, EC 6.3.4.2). Catalysed by CTP synthase: Lbys_1289. Alternatively: ATP + UTP + L-Glutamine + H2O <=> ADP + Orthophosphate + CTP + L-Glutamate (R00573, EC 6.3.4.2). Catalysed by CTP synthase: Lbys_1289.
(4) CTP <=> CDP. ATP + CDP <=> ADP + CTP (R00570, EC 2.7.4.6). Catalysed by nucleoside-diphosphate kinase: Lbys_2896.

[Reaction sequence 16]
(1) L-Aspartate <=> Iminoaspartate. L-Aspartate + Oxygen <=> Iminoaspartate + Hydrogen peroxide (R00481, EC 1.4.3.16). Catalysed by L-aspartate oxidase: Lbys_0473.
(2) Iminoaspartate <=> Quinolinate. Quinolinate + 2 H2O + Orthophosphate <=> Iminoaspartate + Glycerone phosphate (R04292, EC 2.5.1.72). Catalysed by quinolinate synthase: Lbys_2588.
(3) Quinolinate <=> Nicotinate D-ribonucleotide. Nicotinate D-ribonucleotide + Diphosphate + CO2 <=> Quinolinate + 5-Phospho-alpha-D-ribose 1-diphosphate (R03348, EC 2.4.2.19). Catalysed by nicotinate-nucleotide pyrophosphorylase (carboxylating): Lbys_2650.
(4) Nicotinate D-ribonucleotide <=> Deamino-NAD+. ATP + Nicotinate D-ribonucleotide <=> Diphosphate + Deamino-NAD+ (R03005, EC 2.7.7.18). Catalysed by nicotinate-nucleotide adenylyltransferase: Lbys_1681.
(5) Deamino-NAD+ <=> NAD+. ATP + Deamino-NAD+ + L-Glutamine + H2O <=> AMP + Diphosphate + NAD+ + L-Glutamate (R00257, EC 6.3.5.1). Catalysed by NAD+ synthase (glutamine-hydrolysing): Lbys_1581.

[Reaction sequence 17]
(1) L-Valine <=> 3-Methyl-2-oxobutanoic acid. Reaction R01214 (Lbys_1077, Lbys_1944, Lbys_2671), as in step 5 of reaction sequence 4.
(2) 3-Methyl-2-oxobutanoic acid <=> 2-Dehydropantoate. 5,10-Methylenetetrahydrofolate + 3-Methyl-2-oxobutanoic acid + H2O <=> Tetrahydrofolate + 2-Dehydropantoate (R01226, EC 2.1.2.11). Catalysed by 3-methyl-2-oxobutanoate hydroxymethyltransferase: Lbys_2985.
(3) 2-Dehydropantoate <=> (R)-Pantoate. (R)-Pantoate + NADP+ <=> 2-Dehydropantoate + NADPH + H+ (R02472, EC 1.1.1.169). Catalysed by 2-dehydropantoate 2-reductase: Lbys_1995.
(4) New starting compound: L-Aspartate <=> beta-Alanine. L-Aspartate <=> beta-Alanine + CO2 (R00489, EC 4.1.1.11). Catalysed by aspartate 1-decarboxylase: Lbys_1175.
(5) (R)-Pantoate + beta-Alanine <=> Pantothenate. ATP + (R)-Pantoate + beta-Alanine <=> AMP + Diphosphate + Pantothenate (R02473, EC 6.3.2.1). Catalysed by pantoate--beta-alanine ligase: Lbys_3190.

[Reaction sequence 18]
(1) D-Fructose 6-phosphate + D-Glyceraldehyde 3-phosphate <=> D-Erythrose 4-phosphate + D-Xylulose 5-phosphate (R01067, EC 2.2.1.1). Catalysed by transketolase: Lbys_1197, Lbys_1198.
(2) D-Erythrose 4-phosphate + D-Fructose 6-phosphate <=> Sedoheptulose 7-phosphate + D-Glyceraldehyde 3-phosphate. Sedoheptulose 7-phosphate + D-Glyceraldehyde 3-phosphate <=> D-Erythrose 4-phosphate + D-Fructose 6-phosphate (R08575, EC 2.2.1.2). Catalysed by transaldolase: Lbys_0071.
(3) Sedoheptulose 7-phosphate + D-Glyceraldehyde 3-phosphate <=> D-Ribose 5-phosphate + D-Xylulose 5-phosphate (R01641, EC 2.2.1.1). Catalysed by transketolase: Lbys_1197, Lbys_1198.
(4) D-Xylulose 5-phosphate <=> D-Ribulose 5-phosphate. D-Ribulose 5-phosphate <=> D-Xylulose 5-phosphate (R01529, EC 5.1.3.1). Catalysed by ribulose-phosphate 3-epimerase: Lbys_3454.
(5) D-Ribulose 5-phosphate <=> D-Ribose 5-phosphate. D-Ribose 5-phosphate <=> D-Ribulose 5-phosphate (R01056, EC 5.3.1.6). Catalysed by ribose 5-phosphate isomerase B: Lbys_0696.

[Reaction sequence 19]
(1) Pantothenate <=> D-4'-Phosphopantothenate. ATP + Pantothenate <=> ADP + D-4'-Phosphopantothenate (R03018, EC 2.7.1.33). Catalysed by type III pantothenate kinase: Lbys_1442, Lbys_1682.
(2) D-4'-Phosphopantothenate <=> (R)-4'-Phosphopantothenoyl-L-cysteine. CTP + D-4'-Phosphopantothenate + L-Cysteine <=> CMP + Diphosphate + (R)-4'-Phosphopantothenoyl-L-cysteine (R04231, EC 6.3.2.5). Catalysed by phosphopantothenoylcysteine decarboxylase / phosphopantothenate---cysteine ligase: Lbys_3395.
(3) (R)-4'-Phosphopantothenoyl-L-cysteine <=> Pantetheine 4'-phosphate. (R)-4'-Phosphopantothenoyl-L-cysteine <=> Pantetheine 4'-phosphate + CO2 (R03269, EC 4.1.1.36). Catalysed by phosphopantothenoylcysteine decarboxylase / phosphopantothenate---cysteine ligase: Lbys_3395.
(4) Pantetheine 4'-phosphate <=> Dephospho-CoA. ATP + Pantetheine 4'-phosphate <=> Diphosphate + Dephospho-CoA (R03035, EC 2.7.7.3). Catalysed by pantetheine-phosphate adenylyltransferase: Lbys_3262.
(5) Dephospho-CoA <=> CoA. ATP + Dephospho-CoA <=> ADP + CoA (R00130, EC 2.7.1.24). Catalysed by dephospho-CoA kinase: Lbys_0024.

[Reaction sequence 20]
(1) D-Galacturonate <=> D-Tagaturonate (R01983, EC 5.3.1.12). Catalysed by glucuronate isomerase: Lbys_1618.
(2) D-Tagaturonate <=> D-Altronate. D-Altronate + NAD+ <=> D-Tagaturonate + NADH + H+ (R02555, EC 1.1.1.58). Catalysed by tagaturonate reductase: Lbys_1620.
(3) D-Altronate <=> 2-Dehydro-3-deoxy-D-gluconate. D-Altronate <=> 2-Dehydro-3-deoxy-D-gluconate + H2O (R01540, EC 4.2.1.7). Catalysed by altronate hydrolase: Lbys_1619.
(4) 2-Dehydro-3-deoxy-D-gluconate <=> 2-Dehydro-3-deoxy-6-phospho-D-gluconate. ATP + 2-Dehydro-3-deoxy-D-gluconate <=> ADP + 2-Dehydro-3-deoxy-6-phospho-D-gluconate (R01541, EC 2.7.1.45). Catalysed by 2-dehydro-3-deoxygluconokinase: Lbys_1617.
(5) 2-Dehydro-3-deoxy-6-phospho-D-gluconate <=> Pyruvate + D-Glyceraldehyde 3-phosphate. 2-Dehydro-3-deoxy-6-phospho-D-gluconate <=> D-Glyceraldehyde 3-phosphate + Pyruvate (R05605, EC 4.1.2.14). Catalysed by 2-dehydro-3-deoxyphosphogluconate aldolase / (4S)-4-hydroxy-2-oxoglutarate aldolase: Lbys_1616.

[Reaction sequence 21]
(1) IMP <=> N6-(1,2-Dicarboxyethyl)-AMP. GTP + IMP + L-Aspartate <=> GDP + Orthophosphate + N6-(1,2-Dicarboxyethyl)-AMP (R01135, EC 6.3.4.4). Catalysed by adenylosuccinate synthase: Lbys_2930.
(2) N6-(1,2-Dicarboxyethyl)-AMP <=> AMP. N6-(1,2-Dicarboxyethyl)-AMP <=> Fumarate + AMP (R01083, EC 4.3.2.2). Catalysed by adenylosuccinate lyase: Lbys_2961.
(3) AMP <=> ADP. ATP + AMP <=> 2 ADP (R00127, EC 2.7.4.3). Catalysed by adenylate kinase: Lbys_3218.
(4) ADP <=> ATP. ATP + NDP <=> ADP + Nucleoside triphosphate (R00331, EC 2.7.4.6). Catalysed by nucleoside-diphosphate kinase: Lbys_2896.

[Reaction sequence 22]
(1) D-Ribulose 5-phosphate <=> D-Arabinose 5-phosphate. D-Arabinose 5-phosphate <=> D-Ribulose 5-phosphate (R01530, EC 5.3.1.13). Catalysed by arabinose-5-phosphate isomerase: Lbys_0472.
(2) D-Arabinose 5-phosphate <=> 3-Deoxy-D-manno-octulosonate 8-phosphate. 3-Deoxy-D-manno-octulosonate 8-phosphate + Orthophosphate <=> Phosphoenolpyruvate + D-Arabinose 5-phosphate + H2O (R03254, EC 2.5.1.55). Catalysed by 2-dehydro-3-deoxyphosphooctonate aldolase (KDO 8-P synthase): Lbys_2370.
(3) 3-Deoxy-D-manno-octulosonate 8-phosphate <=> 3-Deoxy-D-manno-octulosonate. 3-Deoxy-D-manno-octulosonate 8-phosphate + H2O <=> 3-Deoxy-D-manno-octulosonate + Orthophosphate (R03350, EC 3.1.3.45). Catalysed by 3-deoxy-D-manno-octulosonate 8-phosphate phosphatase (KDO 8-P phosphatase): Lbys_3433.
(4) 3-Deoxy-D-manno-octulosonate <=> CMP-3-deoxy-D-manno-octulosonate. CTP + 3-Deoxy-D-manno-octulosonate <=> Diphosphate + CMP-3-deoxy-D-manno-octulosonate (R03351, EC 2.7.7.38). Catalysed by 3-deoxy-manno-octulosonate cytidylyltransferase (CMP-KDO synthetase): Lbys_0068.

[Reaction sequence 23 (genes listed for only part of it)]
(1) L-Histidine <=> Urocanate. L-Histidine <=> Urocanate + Ammonia (R01168, EC 4.3.1.3). Catalysed by histidine ammonia-lyase: Lbys_1473, Lbys_1782.
(2) Urocanate <=> 4-Imidazolone-5-propanoate. 4-Imidazolone-5-propanoate <=> Urocanate + H2O (R02914, EC 4.2.1.49). Catalysed by urocanate hydratase: Lbys_1783.
(3) 4-Imidazolone-5-propanoate <=> N-Formimino-L-glutamate. 4-Imidazolone-5-propanoate + H2O <=> N-Formimino-L-glutamate (R02288, EC 3.5.2.7). Catalysed by imidazolonepropionase: Lbys_1784.
(4) N-Formimino-L-glutamate <=> N-Formyl-L-glutamate. Reaction R02286. No gene is listed for this step.
(5) N-Formyl-L-glutamate <=> L-Glutamate. Reaction R00525. No gene is listed for this step.
Alternative to steps 4-5: N-Formimino-L-glutamate <=> L-Glutamate. N-Formimino-L-glutamate + H2O <=> L-Glutamate + Formamide (R02285, EC 3.5.3.8). Catalysed by formiminoglutamase: Lbys_1785.

[Reaction sequence 24]
(1) Pyruvate <=> (R)-2-Methylmalate. Acetyl-CoA + Pyruvate + H2O <=> (R)-2-Methylmalate + CoA (R07399, EC 2.3.3.21). Catalysed by (R)-citramalate synthase: Lbys_2678.
(2) (R)-2-Methylmalate <=> 2-Methylmaleate. (R)-2-Methylmalate <=> 2-Methylmaleate + H2O (R03896, EC 4.2.1.35). Catalysed by 3-isopropylmalate/(R)-2-methylmalate dehydratase large subunit: Lbys_2680; 3-isopropylmalate/(R)-2-methylmalate dehydratase small subunit: Lbys_2679.
(3) 2-Methylmaleate <=> D-erythro-3-Methylmalate. 2-Methylmaleate + H2O <=> D-erythro-3-Methylmalate (R03898, EC 4.2.1.35). Catalysed by 3-isopropylmalate/(R)-2-methylmalate dehydratase large subunit: Lbys_2680; 3-isopropylmalate/(R)-2-methylmalate dehydratase small subunit: Lbys_2679.
(4) D-erythro-3-Methylmalate <=> 2-Oxobutanoate. 2-Oxobutanoate + CO2 + NADH + H+ <=> D-erythro-3-Methylmalate + NAD+ (R00994, EC 1.1.1.85). Catalysed by 3-isopropylmalate dehydrogenase: Lbys_2677.

[Reaction sequence 25]
(1) Glycine + Lipoylprotein <=> [Protein]-S8-aminomethyldihydrolipoyllysine + CO2 (R03425, EC 1.4.4.2). Catalysed by glycine cleavage system P protein (glycine dehydrogenase): Lbys_3209.
(2) [Protein]-S8-aminomethyldihydrolipoyllysine + Tetrahydrofolate <=> Dihydrolipoylprotein + 5,10-Methylenetetrahydrofolate + Ammonia (R04125, EC 2.1.2.10). Catalysed by glycine cleavage system T protein (aminomethyltransferase): Lbys_2552.
(3) Dihydrolipoylprotein <=> Lipoylprotein. Dihydrolipoylprotein + NAD+ <=> Lipoylprotein + NADH + H+ (R03815, EC 1.8.1.4). Catalysed by dihydrolipoyl dehydrogenase: Lbys_2718, Lbys_3490.
(4) From the substrate of step 2: Glycine + Tetrahydrofolate <=> Ammonia + 5,10-Methylenetetrahydrofolate. Glycine + Tetrahydrofolate + NAD+ <=> 5,10-Methylenetetrahydrofolate + Ammonia + CO2 + NADH + H+ (R01221, EC 1.4.1.27). Catalysed by glycine cleavage system P protein (glycine dehydrogenase): Lbys_3209; dihydrolipoyl dehydrogenase: Lbys_2718, Lbys_3490; glycine cleavage system T protein (aminomethyltransferase): Lbys_2552; glycine cleavage system H protein: Lbys_0445.

[Reaction sequence 26]
(1) 3-Methyl-2-oxobutanoic acid + Acetyl-CoA <=> alpha-Isopropylmalate. alpha-Isopropylmalate + CoA <=> Acetyl-CoA + 3-Methyl-2-oxobutanoic acid + H2O (R01213, EC 2.3.3.13). Catalysed by 2-isopropylmalate synthase: Lbys_2027.
(2) alpha-Isopropylmalate => (2R,3S)-3-Isopropylmalate. alpha-Isopropylmalate <=> 2-Isopropylmaleate + H2O (R03968, EC 4.2.1.33). Catalysed by 3-isopropylmalate/(R)-2-methylmalate dehydratase large subunit: Lbys_2680; 3-isopropylmalate/(R)-2-methylmalate dehydratase small subunit: Lbys_2679. Then: (2R,3S)-3-Isopropylmalate <=> 2-Isopropylmaleate + H2O (R04001, EC 4.2.1.33). Catalysed by 3-isopropylmalate/(R)-2-methylmalate dehydratase large subunit: Lbys_2680; 3-isopropylmalate/(R)-2-methylmalate dehydratase small subunit: Lbys_2679.
(3) (2R,3S)-3-Isopropylmalate <=> 4-Methyl-2-oxopentanoate. (2R,3S)-3-Isopropylmalate + NAD+ <=> (2S)-2-Isopropyl-3-oxosuccinate + NADH + H+ (R04426, EC 1.1.1.85). Catalysed by 3-isopropylmalate dehydrogenase: Lbys_2677. Then: 4-Methyl-2-oxopentanoate + CO2 <=> (2S)-2-Isopropyl-3-oxosuccinate (R01652). Non-enzymatic.

[Reaction sequence 27 (genes listed for only part of it)]
(1) Acetyl-CoA <=> Malonyl-CoA. ATP + Acetyl-CoA + HCO3- <=> ADP + Orthophosphate + Malonyl-CoA (R00742, EC 6.4.1.2). Catalysed by acetyl-CoA carboxylase, biotin carboxylase subunit: Lbys_1690; acetyl-CoA carboxylase carboxyl transferase subunit alpha: Lbys_0311; acetyl-CoA carboxylase carboxyl transferase subunit beta: Lbys_2572; acetyl-CoA carboxylase biotin carboxyl carrier protein: Lbys_1689.
(2) Malonyl-CoA <=> Malonyl-[acyl-carrier protein]. Malonyl-CoA + Acyl-carrier protein <=> CoA + Malonyl-[acyl-carrier protein] (R01626, EC 2.3.1.39). Catalysed by [acyl-carrier-protein] S-malonyltransferase: Lbys_2499.
(3) From the substrate of step 1: Acetyl-CoA <=> Acetyl-[acyl-carrier protein]. Reaction R01624. No gene is listed for this step.
(4) Acetyl-[acyl-carrier protein] + Malonyl-[acyl-carrier protein] <=> Acetoacetyl-[acp]. Reaction R04355 (Lbys_1475, Lbys_1498, Lbys_1171, Lbys_1495, Lbys_2368), as in step 1 of reaction sequence 1.
Alternative to steps 3-4: Acetyl-CoA + Malonyl-[acyl-carrier protein] <=> Acetoacetyl-[acp]. Acetyl-CoA + Malonyl-[acyl-carrier protein] <=> Acetoacetyl-[acp] + CoA + CO2 (R10707, EC 2.3.1.180). Catalysed by 3-oxoacyl-[acyl-carrier-protein] synthase III: Lbys_1508, Lbys_1686, Lbys_2790.

[Reaction sequence 28]
(1) D-Glucose 1-phosphate <=> dTDP-glucose. dTTP + D-Glucose 1-phosphate <=> Diphosphate + dTDP-glucose (R02328, EC 2.7.7.24). Catalysed by glucose-1-phosphate thymidylyltransferase: Lbys_1314.
(2) dTDP-glucose <=> dTDP-4-oxo-6-deoxy-D-glucose. dTDP-glucose <=> dTDP-4-oxo-6-deoxy-D-glucose + H2O (R06513, EC 4.2.1.46). Catalysed by dTDP-glucose 4,6-dehydratase: Lbys_0097, Lbys_1313.
(3) dTDP-4-oxo-6-deoxy-D-glucose <=> dTDP-4-dehydro-beta-L-rhamnose (R06514, EC 5.1.3.13). Catalysed by dTDP-4-dehydrorhamnose 3,5-epimerase: Lbys_3333.
(4) dTDP-4-dehydro-beta-L-rhamnose <=> dTDP-L-rhamnose. dTDP-L-rhamnose + NADP+ <=> dTDP-4-dehydro-beta-L-rhamnose + NADPH + H+ (R02777, EC 1.1.1.133). Catalysed by dTDP-4-dehydrorhamnose reductase: Lbys_0742.

[Reaction sequence 29]
(1) Octanoyl-[acp] <=> [Lipoyl-carrier protein E2]-N6-octanoyl-L-lysine. Octanoyl-[acp] + Lipoyl-carrier protein E2 <=> [Lipoyl-carrier protein E2]-N6-octanoyl-L-lysine + Acyl-carrier protein (R12427, EC 2.3.1.181). Catalysed by lipoyl(octanoyl) transferase: Lbys_3079.
(2) [Lipoyl-carrier protein E2]-N6-octanoyl-L-lysine <=> Enzyme N6-(dihydrolipoyl)lysine. [Lipoyl-carrier protein E2]-N6-octanoyl-L-lysine + [Fe-S] cluster scaffold protein carrying a [4Fe-4S]2+ cluster + 2 S-Adenosyl-L-methionine + 2 Reduced [2Fe-2S] ferredoxin + 8 H+ <=> Enzyme N6-(dihydrolipoyl)lysine + [Fe-S] cluster scaffold protein + 2 Hydrogen sulfide + 4 Fe2+ + 2 L-Methionine + 2 5'-Deoxyadenosine + 2 Oxidized [2Fe-2S] ferredoxin (R12423, EC 2.8.1.8). Catalysed by lipoyl synthase: Lbys_1572.
(3) From the substrate of step 1: Octanoyl-[acp] <=> [Glycine cleavage system H]-N6-octanoyl-L-lysine. Octanoyl-[acp] + Glycine cleavage system H <=> [Glycine cleavage system H]-N6-octanoyl-L-lysine + Acyl-carrier protein (R12428, EC 2.3.1.181). Catalysed by lipoyl(octanoyl) transferase: Lbys_3079.
(4) [Glycine cleavage system H]-N6-octanoyl-L-lysine <=> Dihydrolipoylprotein. [Glycine cleavage system H]-N6-octanoyl-L-lysine + [Fe-S] cluster scaffold protein carrying a [4Fe-4S]2+ cluster + 2 S-Adenosyl-L-methionine + 2 Reduced [2Fe-2S] ferredoxin + 8 H+ <=> Dihydrolipoylprotein + [Fe-S] cluster scaffold protein + 2 Hydrogen sulfide + 4 Fe2+ + 2 L-Methionine + 2 5'-Deoxyadenosine + 2 Oxidized [2Fe-2S] ferredoxin (R12424, EC 2.8.1.8). Catalysed by lipoyl synthase: Lbys_1572.

[Reaction sequence 30]
(1) L-Ornithine <=> L-Glutamate 5-semialdehyde. L-Ornithine + 2-Oxoglutarate <=> L-Glutamate 5-semialdehyde + L-Glutamate (R00667, EC 2.6.1.13). Catalysed by ornithine--oxo-acid transaminase: Lbys_2951.
(2) L-Glutamate 5-semialdehyde <=> (S)-1-Pyrroline-5-carboxylate. L-Glutamate 5-semialdehyde <=> (S)-1-Pyrroline-5-carboxylate + H2O (R03314). Non-enzymatic.
(3) (S)-1-Pyrroline-5-carboxylate <=> L-Proline. L-Proline + NAD+ <=> (S)-1-Pyrroline-5-carboxylate + NADH + H+ (R01248, EC 1.5.1.2). Catalysed by pyrroline-5-carboxylate reductase: Lbys_1718. Alternatively: L-Proline + NADP+ <=> (S)-1-Pyrroline-5-carboxylate + NADPH + H+ (R01251, EC 1.5.1.2). Catalysed by pyrroline-5-carboxylate reductase: Lbys_1718.
(4) L-Proline <=> (S)-1-Pyrroline-5-carboxylate. L-Proline + Quinone <=> (S)-1-Pyrroline-5-carboxylate + Hydroquinone (R01253, EC 1.5.5.2). Catalysed by proline dehydrogenase: Lbys_0766.

[Reaction sequence 31]
(1) GMP <=> Guanosine. GMP + H2O <=> Guanosine + Orthophosphate (R01227, EC 3.1.3.5). Catalysed by 5'/3'-nucleotidase: Lbys_0234.
(2) Guanosine <=> Guanine. Guanosine + Orthophosphate <=> Guanine + alpha-D-Ribose 1-phosphate (R02147, EC 2.4.2.1). Catalysed by purine-nucleoside phosphorylase: Lbys_1487; purine-nucleoside phosphorylase: Lbys_0217.
(3) Guanine <=> Xanthine. Guanine + H2O <=> Xanthine + Ammonia (R01676, EC 3.5.4.3). Catalysed by guanine deaminase: Lbys_1090.
(4) Xanthine <=> Urate. Xanthine + NAD+ + H2O <=> Urate + NADH + H+ (R02103, EC 1.17.1.4). Catalysed by xanthine dehydrogenase YagR molybdenum-binding subunit: Lbys_0347; xanthine dehydrogenase YagS FAD-binding subunit: Lbys_0346; xanthine dehydrogenase YagT iron-sulfur-binding subunit: Lbys_0345.

[Reaction sequence 32]
(1) 5-(2-Hydroxyethyl)-4-methylthiazole <=> 4-Methyl-5-(2-phosphooxyethyl)thiazole. ATP + 5-(2-Hydroxyethyl)-4-methylthiazole <=> ADP + 4-Methyl-5-(2-phosphooxyethyl)thiazole (R04448, EC 2.7.1.50). Catalysed by hydroxyethylthiazole kinase: Lbys_0383.
(2) New starting compound: 4-Amino-5-hydroxymethyl-2-methylpyrimidine <=> 4-Amino-2-methyl-5-(phosphooxymethyl)pyrimidine. ATP + 4-Amino-5-hydroxymethyl-2-methylpyrimidine <=> ADP + 4-Amino-2-methyl-5-(phosphooxymethyl)pyrimidine (R03471, EC 2.7.1.49). Catalysed by hydroxymethylpyrimidine/phosphomethylpyrimidine kinase: Lbys_0381.
(3) 4-Amino-2-methyl-5-(phosphooxymethyl)pyrimidine <=> 4-Amino-5-hydroxymethyl-2-methylpyrimidine diphosphate. ATP + 4-Amino-2-methyl-5-(phosphooxymethyl)pyrimidine <=> ADP + 4-Amino-5-hydroxymethyl-2-methylpyrimidine diphosphate (R04509, EC 2.7.4.7). Catalysed by hydroxymethylpyrimidine/phosphomethylpyrimidine kinase: Lbys_0381.
(4) 4-Amino-5-hydroxymethyl-2-methylpyrimidine diphosphate + 4-Methyl-5-(2-phosphooxyethyl)thiazole <=> Thiamin monophosphate. 4-Amino-5-hydroxymethyl-2-methylpyrimidine diphosphate + 4-Methyl-5-(2-phosphooxyethyl)thiazole <=> Diphosphate + Thiamin monophosphate (R03223, EC 2.5.1.3). Catalysed by thiamine-phosphate pyrophosphorylase: Lbys_0382.

[Reaction sequence 33]
(1) Dimethylallyl diphosphate + Isopentenyl diphosphate <=> Geranyl diphosphate. Dimethylallyl diphosphate + Isopentenyl diphosphate <=> Diphosphate + Geranyl diphosphate (R01658, EC 2.5.1.1). Catalysed by geranylgeranyl diphosphate synthase, type II: Lbys_3438.
(2) Geranyl diphosphate + Isopentenyl diphosphate <=> trans,trans-Farnesyl diphosphate. Geranyl diphosphate + Isopentenyl diphosphate <=> Diphosphate + trans,trans-Farnesyl diphosphate (R02003, EC 2.5.1.10). Catalysed by geranylgeranyl diphosphate synthase, type II: Lbys_3438.
(3) trans,trans-Farnesyl diphosphate + Isopentenyl diphosphate <=> Geranylgeranyl diphosphate. trans,trans-Farnesyl diphosphate + Isopentenyl diphosphate <=> Diphosphate + Geranylgeranyl diphosphate (R02061, EC 2.5.1.29). Catalysed by geranylgeranyl diphosphate synthase, type II: Lbys_3438.

[Reaction sequence 34]
(1) L-Glutamate <=> L-Glutamyl 5-phosphate. ATP + L-Glutamate <=> ADP + L-Glutamyl 5-phosphate (R00239, EC 2.7.2.11). Catalysed by glutamate 5-kinase: Lbys_3174.
(2) L-Glutamyl 5-phosphate <=> L-Glutamate 5-semialdehyde. L-Glutamate 5-semialdehyde + Orthophosphate + NADP+ <=> L-Glutamyl 5-phosphate + NADPH + H+ (R03313, EC 1.2.1.41). Catalysed by glutamate-5-semialdehyde dehydrogenase: Lbys_1954.
(3) L-Glutamate 5-semialdehyde <=> (S)-1-Pyrroline-5-carboxylate. L-Glutamate 5-semialdehyde <=> (S)-1-Pyrroline-5-carboxylate + H2O (R03314). Non-enzymatic.
(4) (S)-1-Pyrroline-5-carboxylate <=> L-Proline. Reaction R01251 (Lbys_1718), as in step 3 of reaction sequence 30.

[Reaction sequence 35]
(1) Phosphatidate <=> CDP-diacylglycerol. CTP + Phosphatidate <=> Diphosphate + CDP-diacylglycerol (R01799, EC 2.7.7.41). Catalysed by phosphatidate cytidylyltransferase: Lbys_3232.
(2) CDP-diacylglycerol <=> Phosphatidylserine. CDP-diacylglycerol + L-Serine <=> CMP + Phosphatidylserine (R01800, EC 2.7.8.8). Catalysed by CDP-diacylglycerol---serine O-phosphatidyltransferase: Lbys_1467.
(3) Phosphatidylserine <=> Phosphatidylethanolamine. Phosphatidylserine <=> Phosphatidylethanolamine + CO2 (R02055, EC 4.1.1.65). Catalysed by phosphatidylserine decarboxylase: Lbys_2286.

[Reaction sequence 36]
(1) D-Fructose 6-phosphate <=> D-Mannose 6-phosphate. D-Mannose 6-phosphate <=> D-Fructose 6-phosphate (R00772, EC 5.3.1.8). Catalysed by mannose-6-phosphate isomerase: Lbys_2840.
(2) D-Mannose 6-phosphate <=> D-Mannose 1-phosphate (R01818, EC 5.4.2.8). Catalysed by phosphomannomutase: Lbys_3342.
(3) D-Mannose 1-phosphate <=> GDP-mannose. GTP + D-Mannose 1-phosphate <=> Diphosphate + GDP-mannose (R00885, EC 2.7.7.13). Catalysed by mannose-1-phosphate guanylyltransferase: Lbys_2011.

[Reaction sequence 37]
(1) GDP-mannose <=> GDP-4-dehydro-6-deoxy-D-mannose. GDP-mannose <=> GDP-4-dehydro-6-deoxy-D-mannose + H2O (R00888, EC 4.2.1.47). Catalysed by GDPmannose 4,6-dehydratase: Lbys_2464, Lbys_2927.
(2) GDP-4-dehydro-6-deoxy-D-mannose <=> GDP-L-fucose. GDP-L-fucose + NADP+ <=> GDP-4-dehydro-6-deoxy-D-mannose + NADPH + H+ (R05692, EC 1.1.1.271). Catalysed by GDP-L-fucose synthase: Lbys_2899.

[Reaction sequence 38]
(1) UDP-N-acetyl-alpha-D-glucosamine <=> UDP-3-O-(3-hydroxytetradecanoyl)-N-acetylglucosamine. (3R)-3-Hydroxytetradecanoyl-[acyl-carrier protein] + UDP-N-acetyl-alpha-D-glucosamine <=> Acyl-carrier protein + UDP-3-O-(3-hydroxytetradecanoyl)-N-acetylglucosamine (R04567, EC 2.3.1.129). Catalysed by UDP-N-acetylglucosamine acyltransferase: Lbys_1661.
(2) UDP-3-O-(3-hydroxytetradecanoyl)-N-acetylglucosamine <=> UDP-3-O-(3-hydroxytetradecanoyl)-D-glucosamine. UDP-3-O-(3-hydroxytetradecanoyl)-N-acetylglucosamine + H2O <=> UDP-3-O-(3-hydroxytetradecanoyl)-D-glucosamine + Acetate (R04587, EC 3.5.1.108). Catalysed by UDP-3-O-[3-hydroxymyristoyl] N-acetylglucosamine deacetylase / 3-hydroxyacyl-[acyl-carrier-protein] dehydratase: Lbys_1662.
(3) UDP-3-O-(3-hydroxytetradecanoyl)-D-glucosamine <=> UDP-2,3-bis(3-hydroxytetradecanoyl)glucosamine. UDP-3-O-(3-hydroxytetradecanoyl)-D-glucosamine + (3R)-3-Hydroxytetradecanoyl-[acyl-carrier protein] <=> UDP-2,3-bis(3-hydroxytetradecanoyl)glucosamine + Acyl-carrier protein (R04550, EC 2.3.1.191). Catalysed by UDP-3-O-[3-hydroxymyristoyl] glucosamine N-acyltransferase: Lbys_1663.
(4) UDP-2,3-bis(3-hydroxytetradecanoyl)glucosamine <=> Lipid X. UDP-2,3-bis(3-hydroxytetradecanoyl)glucosamine + H2O <=> UMP + Lipid X (R04549, EC 3.6.1.54). Catalysed by UDP-2,3-diacylglucosamine hydrolase: Lbys_2996.
(5) UDP-2,3-bis(3-hydroxytetradecanoyl)glucosamine + Lipid X <=> Lipid A disaccharide. UDP-2,3-bis(3-hydroxytetradecanoyl)glucosamine + Lipid X <=> UDP + Lipid A disaccharide (R04606, EC 2.4.1.182). Catalysed by lipid-A-disaccharide synthase: Lbys_1745.
(6) Lipid A disaccharide <=> 2,3,2'3'-Tetrakis(3-hydroxytetradecanoyl)-D-glucosaminyl-1,6-beta-D-glucosamine 1,4'-bisphosphate. ATP + Lipid A disaccharide <=> ADP + 2,3,2'3'-Tetrakis(3-hydroxytetradecanoyl)-D-glucosaminyl-1,6-beta-D-glucosamine 1,4'-bisphosphate (R04657, EC 2.7.1.130). Catalysed by tetraacyldisaccharide 4'-kinase: Lbys_0735.

The pathway described above: Metabolic pathways - Leadbetterella byssophila
KEGG pathway lby01100
